One subsystem of universe_archaea (cdanielmachado/carveme), a genome-scale metabolic model of an organism or community that the file does not name: 5 reactions.
The model file names no subsystems; reactions are grouped by the subsystem or pathway that their identifiers have in BiGG, VMH, KEGG or MetaCyc, so a group may be only a fragment of its pathway.

reaction | equation | compartment | EC | gene rule | PMID
H2CPD | 4-Methyl-2-oxopentanoate + 2 H+ + Nicotinamide adenine dinucleotide - reduced -> (R)-2-hydroxyisocaproate + Nicotinamide adenine dinucleotide | cytosol | - | - | -
H2CT | Coenzyme A + (R)-2-hydroxyisocaproate -> (R)-2-hydroxyisocaproyl-CoA + H2O | cytosol | - | - | -
H2CD | (R)-2-hydroxyisocaproyl-CoA + H+ -> H2O + 2-Isocaprenoyl-CoA | cytosol | - | - | -
L2OA | H+ + 2-Isocaprenoyl-CoA + Nicotinamide adenine dinucleotide - reduced -> 2-Isocaproyl-CoA + Nicotinamide adenine dinucleotide | cytosol | - | - | -
ICCT | H2O + 2-Isocaproyl-CoA -> Coenzyme A + H+ + Isocaproate | cytosol | - | - | -

Subsystem: Leucine Fermentation